staphyloxanthin biosynthesis in Staphylococcus haemolyticus
Subsystem of 1283.980 (emmamglass/Bacterial_Pathogens_GENRE_Database), a genome-scale metabolic model of Staphylococcus haemolyticus. It holds 3 reactions and 1 gene.
The model file names no subsystems; reactions are grouped by the subsystem or pathway that their identifiers have in BiGG, VMH, KEGG or MetaCyc, so a group may be only a fragment of its pathway.
The model names genes by KEGG entries, such as sha:SH0491. These are probably homologs, not this organism's own genes.

- FADH2 + 4,4'-Diaponeurosporene => (6E,8E,10E,12E,14E,16E,18E)-2,6,10,15,19,23-hexamethyltetracosa-2,6,8,10,12,14,16,18,22-nonaene + FAD in the cytosol. 4,4'-Diapophytoene:Fad Oxidoreductase (EC 1.3.8.2), encoded by sha:SH0491.
- (6E,8E,10E,12E,14E,16E,18E)-2,6,10,15,19,23-hexamethyltetracosa-2,6,8,10,12,14,16,18,22-nonaene + FADH2 => FAD + (6E,8E,10E,12E,14E,18E)-2,6,10,15,19,23-hexamethyltetracosa-2,6,8,10,12,14,18,22-octaene in the cytosol. 4,4'-Diapophytoene:Fad Oxidoreductase (EC 1.3.8.2), encoded by sha:SH0491.
- (6E,8E,10E,12E,14E,18E)-2,6,10,15,19,23-hexamethyltetracosa-2,6,8,10,12,14,18,22-octaene + FADH2 => FAD + Dehydrosqualene in the cytosol. 4,4'-Diapophytoene:Fad Oxidoreductase (EC 1.3.8.2), encoded by sha:SH0491.